ME_matrix_GlcAer_WT (opencobra/cobratoolbox): Reactions with no subsystem (part 174 of 494)
Organism: an organism or community that the file does not name
61636 reactions.

- 606 H2O + rib_70_elo1_b2723_1_cplx -> 606 EF-G.GDP + 606 EF-Tu.GDP + 59 ala1_tRNA + 20 ala2_tRNA + 16 arg1_tRNA + argX_tRNA + 17 asn1_tRNA + 8 asp1_tRNA + 13 cysT_tRNA + fmet_tRNA + 8 gln1_tRNA + 6 gln2_tRNA + 13 glu1_tRNA + 50 gly1_tRNA + 3 glyT_tRNA + 11 glyU_tRNA + 1212 H+ + 11 hisR_tRNA + 41 ile1_tRNA + ile2_tRNA + 73 leu1_tRNA + 6 leu2_tRNA + 19 leuU_tRNA + 2 leuW_tRNA + 3 leuZ_tRNA + 17 lys1_tRNA + 22 met1_tRNA + 3035 mg2 + 24 phe1_tRNA + 1212 Phosphate + 21 pro1_tRNA + 2 pro2_tRNA + 3 proM_tRNA + rib_70_elo2_b2723_1_cplx + 4 ser1_tRNA + 7 ser2_tRNA + 2 ser3_tRNA + 4 serT_tRNA + 18 serV_tRNA + 11 thr1_tRNA + 3 thr2_tRNA + 7 thr3_tRNA + 17 trpT_tRNA + 10 tyr1_tRNA + 32 val1_tRNA + 11 val2_tRNA + 10 val3_tRNA. tl_elo_b2723_1_rib2, no gene assigned.
- 21245 EF-G.GTP + 2065 EF-Tu.GTP.ala1-tRNA + 735 EF-Tu.GTP.ala2-tRNA + 560 EF-Tu.GTP.arg1-tRNA + 35 EF-Tu.GTP.argX-tRNA + 595 EF-Tu.GTP.asn1-tRNA + 280 EF-Tu.GTP.asp1-tRNA + 455 EF-Tu.GTP.cysT-tRNA + 280 EF-Tu.GTP.gln1-tRNA + 210 EF-Tu.GTP.gln2-tRNA + 455 EF-Tu.GTP.glu1-tRNA + 1750 EF-Tu.GTP.gly1-tRNA + 105 EF-Tu.GTP.glyT-tRNA + 385 EF-Tu.GTP.glyU-tRNA + 385 EF-Tu.GTP.hisR-tRNA + 1435 EF-Tu.GTP.ile1-tRNA + 35 EF-Tu.GTP.ile2-tRNA + 2555 EF-Tu.GTP.leu1-tRNA + 210 EF-Tu.GTP.leu2-tRNA + 665 EF-Tu.GTP.leuU-tRNA + 70 EF-Tu.GTP.leuW-tRNA + 105 EF-Tu.GTP.leuZ-tRNA + 595 EF-Tu.GTP.lys1-tRNA + 770 EF-Tu.GTP.met1-tRNA + 840 EF-Tu.GTP.phe1-tRNA + 735 EF-Tu.GTP.pro1-tRNA + 70 EF-Tu.GTP.pro2-tRNA + 105 EF-Tu.GTP.proM-tRNA + 140 EF-Tu.GTP.ser1-tRNA + 245 EF-Tu.GTP.ser2-tRNA + 70 EF-Tu.GTP.ser3-tRNA + 140 EF-Tu.GTP.serT-tRNA + 630 EF-Tu.GTP.serV-tRNA + 385 EF-Tu.GTP.thr1-tRNA + 105 EF-Tu.GTP.thr2-tRNA + 245 EF-Tu.GTP.thr3-tRNA + 595 EF-Tu.GTP.trpT-tRNA + 350 EF-Tu.GTP.tyr1-tRNA + 1120 EF-Tu.GTP.val1-tRNA + 385 EF-Tu.GTP.val2-tRNA + 350 EF-Tu.GTP.val3-tRNA + 106225 mg2 + rib_ini_b2723_35 -> rib_70_elo1_b2723_35_cplx. tl_elo_b2723_35_rib1, no gene assigned.
- 21210 H2O + rib_70_elo1_b2723_35_cplx -> 21210 EF-G.GDP + 21210 EF-Tu.GDP + 2065 ala1_tRNA + 700 ala2_tRNA + 560 arg1_tRNA + 35 argX_tRNA + 595 asn1_tRNA + 280 asp1_tRNA + 455 cysT_tRNA + 35 fmet_tRNA + 280 gln1_tRNA + 210 gln2_tRNA + 455 glu1_tRNA + 1750 gly1_tRNA + 105 glyT_tRNA + 385 glyU_tRNA + 42420 H+ + 385 hisR_tRNA + 1435 ile1_tRNA + 35 ile2_tRNA + 2555 leu1_tRNA + 210 leu2_tRNA + 665 leuU_tRNA + 70 leuW_tRNA + 105 leuZ_tRNA + 595 lys1_tRNA + 770 met1_tRNA + 106225 mg2 + 840 phe1_tRNA + 42420 Phosphate + 735 pro1_tRNA + 70 pro2_tRNA + 105 proM_tRNA + rib_70_elo2_b2723_35_cplx + 140 ser1_tRNA + 245 ser2_tRNA + 70 ser3_tRNA + 140 serT_tRNA + 630 serV_tRNA + 385 thr1_tRNA + 105 thr2_tRNA + 245 thr3_tRNA + 595 trpT_tRNA + 350 tyr1_tRNA + 1120 val1_tRNA + 385 val2_tRNA + 350 val3_tRNA. tl_elo_b2723_35_rib2, no gene assigned.
- 2222 EF-G.GTP + 143 EF-Tu.GTP.ala1-tRNA + 110 EF-Tu.GTP.ala2-tRNA + 110 EF-Tu.GTP.arg1-tRNA + 11 EF-Tu.GTP.argU-tRNA + 11 EF-Tu.GTP.argX-tRNA + 88 EF-Tu.GTP.asn1-tRNA + 121 EF-Tu.GTP.asp1-tRNA + 176 EF-Tu.GTP.cysT-tRNA + 55 EF-Tu.GTP.gln1-tRNA + 33 EF-Tu.GTP.gln2-tRNA + 110 EF-Tu.GTP.glu1-tRNA + 88 EF-Tu.GTP.gly1-tRNA + 11 EF-Tu.GTP.glyT-tRNA + 11 EF-Tu.GTP.glyU-tRNA + 66 EF-Tu.GTP.hisR-tRNA + 99 EF-Tu.GTP.ile1-tRNA + 99 EF-Tu.GTP.leu1-tRNA + 33 EF-Tu.GTP.leu2-tRNA + 55 EF-Tu.GTP.leuU-tRNA + 88 EF-Tu.GTP.lys1-tRNA + 33 EF-Tu.GTP.met1-tRNA + 77 EF-Tu.GTP.phe1-tRNA + 132 EF-Tu.GTP.pro1-tRNA + 11 EF-Tu.GTP.pro2-tRNA + 11 EF-Tu.GTP.proL-tRNA + 22 EF-Tu.GTP.proM-tRNA + 22 EF-Tu.GTP.ser1-tRNA + 11 EF-Tu.GTP.ser2-tRNA + 22 EF-Tu.GTP.serT-tRNA + 77 EF-Tu.GTP.serV-tRNA + 55 EF-Tu.GTP.thr1-tRNA + 22 EF-Tu.GTP.thr2-tRNA + 33 EF-Tu.GTP.thr3-tRNA + 11 EF-Tu.GTP.thrU-tRNA + 11 EF-Tu.GTP.trpT-tRNA + 88 EF-Tu.GTP.val1-tRNA + 55 EF-Tu.GTP.val2-tRNA + 11 EF-Tu.GTP.val3-tRNA + 11110 mg2 + rib_ini_b2724_11 -> rib_70_elo1_b2724_11_cplx. tl_elo_b2724_11_rib1, no gene assigned.
- 2211 H2O + rib_70_elo1_b2724_11_cplx -> 2211 EF-G.GDP + 2211 EF-Tu.GDP + 143 ala1_tRNA + 110 ala2_tRNA + 110 arg1_tRNA + 11 argU_tRNA + 11 argX_tRNA + 88 asn1_tRNA + 121 asp1_tRNA + 176 cysT_tRNA + 11 fmet_tRNA + 55 gln1_tRNA + 33 gln2_tRNA + 110 glu1_tRNA + 88 gly1_tRNA + 11 glyT_tRNA + 11 glyU_tRNA + 4422 H+ + 66 hisR_tRNA + 99 ile1_tRNA + 99 leu1_tRNA + 33 leu2_tRNA + 55 leuU_tRNA + 77 lys1_tRNA + 33 met1_tRNA + 11110 mg2 + 77 phe1_tRNA + 4422 Phosphate + 132 pro1_tRNA + 11 pro2_tRNA + 11 proL_tRNA + 22 proM_tRNA + rib_70_elo2_b2724_11_cplx + 22 ser1_tRNA + 11 ser2_tRNA + 22 serT_tRNA + 77 serV_tRNA + 55 thr1_tRNA + 22 thr2_tRNA + 33 thr3_tRNA + 11 thrU_tRNA + 11 trpT_tRNA + 88 val1_tRNA + 55 val2_tRNA + 11 val3_tRNA. tl_elo_b2724_11_rib2, no gene assigned.
- 202 EF-G.GTP + 13 EF-Tu.GTP.ala1-tRNA + 10 EF-Tu.GTP.ala2-tRNA + 10 EF-Tu.GTP.arg1-tRNA + EF-Tu.GTP.argU-tRNA + EF-Tu.GTP.argX-tRNA + 8 EF-Tu.GTP.asn1-tRNA + 11 EF-Tu.GTP.asp1-tRNA + 16 EF-Tu.GTP.cysT-tRNA + 5 EF-Tu.GTP.gln1-tRNA + 3 EF-Tu.GTP.gln2-tRNA + 10 EF-Tu.GTP.glu1-tRNA + 8 EF-Tu.GTP.gly1-tRNA + EF-Tu.GTP.glyT-tRNA + EF-Tu.GTP.glyU-tRNA + 6 EF-Tu.GTP.hisR-tRNA + 9 EF-Tu.GTP.ile1-tRNA + 9 EF-Tu.GTP.leu1-tRNA + 3 EF-Tu.GTP.leu2-tRNA + 5 EF-Tu.GTP.leuU-tRNA + 8 EF-Tu.GTP.lys1-tRNA + 3 EF-Tu.GTP.met1-tRNA + 7 EF-Tu.GTP.phe1-tRNA + 12 EF-Tu.GTP.pro1-tRNA + EF-Tu.GTP.pro2-tRNA + EF-Tu.GTP.proL-tRNA + 2 EF-Tu.GTP.proM-tRNA + 2 EF-Tu.GTP.ser1-tRNA + EF-Tu.GTP.ser2-tRNA + 2 EF-Tu.GTP.serT-tRNA + 7 EF-Tu.GTP.serV-tRNA + 5 EF-Tu.GTP.thr1-tRNA + 2 EF-Tu.GTP.thr2-tRNA + 3 EF-Tu.GTP.thr3-tRNA + EF-Tu.GTP.thrU-tRNA + EF-Tu.GTP.trpT-tRNA + 8 EF-Tu.GTP.val1-tRNA + 5 EF-Tu.GTP.val2-tRNA + EF-Tu.GTP.val3-tRNA + 1010 mg2 + rib_ini_b2724_1 -> rib_70_elo1_b2724_1_cplx. tl_elo_b2724_1_rib1, no gene assigned.
- 201 H2O + rib_70_elo1_b2724_1_cplx -> 201 EF-G.GDP + 201 EF-Tu.GDP + 13 ala1_tRNA + 10 ala2_tRNA + 10 arg1_tRNA + argU_tRNA + argX_tRNA + 8 asn1_tRNA + 11 asp1_tRNA + 16 cysT_tRNA + fmet_tRNA + 5 gln1_tRNA + 3 gln2_tRNA + 10 glu1_tRNA + 8 gly1_tRNA + glyT_tRNA + glyU_tRNA + 402 H+ + 6 hisR_tRNA + 9 ile1_tRNA + 9 leu1_tRNA + 3 leu2_tRNA + 5 leuU_tRNA + 7 lys1_tRNA + 3 met1_tRNA + 1010 mg2 + 7 phe1_tRNA + 402 Phosphate + 12 pro1_tRNA + pro2_tRNA + proL_tRNA + 2 proM_tRNA + rib_70_elo2_b2724_1_cplx + 2 ser1_tRNA + ser2_tRNA + 2 serT_tRNA + 7 serV_tRNA + 5 thr1_tRNA + 2 thr2_tRNA + 3 thr3_tRNA + thrU_tRNA + trpT_tRNA + 8 val1_tRNA + 5 val2_tRNA + val3_tRNA. tl_elo_b2724_1_rib2, no gene assigned.
- 1010 EF-G.GTP + 65 EF-Tu.GTP.ala1-tRNA + 50 EF-Tu.GTP.ala2-tRNA + 50 EF-Tu.GTP.arg1-tRNA + 5 EF-Tu.GTP.argU-tRNA + 5 EF-Tu.GTP.argX-tRNA + 40 EF-Tu.GTP.asn1-tRNA + 55 EF-Tu.GTP.asp1-tRNA + 80 EF-Tu.GTP.cysT-tRNA + 25 EF-Tu.GTP.gln1-tRNA + 15 EF-Tu.GTP.gln2-tRNA + 50 EF-Tu.GTP.glu1-tRNA + 40 EF-Tu.GTP.gly1-tRNA + 5 EF-Tu.GTP.glyT-tRNA + 5 EF-Tu.GTP.glyU-tRNA + 30 EF-Tu.GTP.hisR-tRNA + 45 EF-Tu.GTP.ile1-tRNA + 45 EF-Tu.GTP.leu1-tRNA + 15 EF-Tu.GTP.leu2-tRNA + 25 EF-Tu.GTP.leuU-tRNA + 40 EF-Tu.GTP.lys1-tRNA + 15 EF-Tu.GTP.met1-tRNA + 35 EF-Tu.GTP.phe1-tRNA + 60 EF-Tu.GTP.pro1-tRNA + 5 EF-Tu.GTP.pro2-tRNA + 5 EF-Tu.GTP.proL-tRNA + 10 EF-Tu.GTP.proM-tRNA + 10 EF-Tu.GTP.ser1-tRNA + 5 EF-Tu.GTP.ser2-tRNA + 10 EF-Tu.GTP.serT-tRNA + 35 EF-Tu.GTP.serV-tRNA + 25 EF-Tu.GTP.thr1-tRNA + 10 EF-Tu.GTP.thr2-tRNA + 15 EF-Tu.GTP.thr3-tRNA + 5 EF-Tu.GTP.thrU-tRNA + 5 EF-Tu.GTP.trpT-tRNA + 40 EF-Tu.GTP.val1-tRNA + 25 EF-Tu.GTP.val2-tRNA + 5 EF-Tu.GTP.val3-tRNA + 5050 mg2 + rib_ini_b2724_5 -> rib_70_elo1_b2724_5_cplx. tl_elo_b2724_5_rib1, no gene assigned.
- 1005 H2O + rib_70_elo1_b2724_5_cplx -> 1005 EF-G.GDP + 1005 EF-Tu.GDP + 65 ala1_tRNA + 50 ala2_tRNA + 50 arg1_tRNA + 5 argU_tRNA + 5 argX_tRNA + 40 asn1_tRNA + 55 asp1_tRNA + 80 cysT_tRNA + 5 fmet_tRNA + 25 gln1_tRNA + 15 gln2_tRNA + 50 glu1_tRNA + 40 gly1_tRNA + 5 glyT_tRNA + 5 glyU_tRNA + 2010 H+ + 30 hisR_tRNA + 45 ile1_tRNA + 45 leu1_tRNA + 15 leu2_tRNA + 25 leuU_tRNA + 35 lys1_tRNA + 15 met1_tRNA + 5050 mg2 + 35 phe1_tRNA + 2010 Phosphate + 60 pro1_tRNA + 5 pro2_tRNA + 5 proL_tRNA + 10 proM_tRNA + rib_70_elo2_b2724_5_cplx + 10 ser1_tRNA + 5 ser2_tRNA + 10 serT_tRNA + 35 serV_tRNA + 25 thr1_tRNA + 10 thr2_tRNA + 15 thr3_tRNA + 5 thrU_tRNA + 5 trpT_tRNA + 40 val1_tRNA + 25 val2_tRNA + 5 val3_tRNA. tl_elo_b2724_5_rib2, no gene assigned.
- 152 EF-G.GTP + 10 EF-Tu.GTP.ala1-tRNA + 2 EF-Tu.GTP.ala2-tRNA + 6 EF-Tu.GTP.arg1-tRNA + 2 EF-Tu.GTP.argX-tRNA + 6 EF-Tu.GTP.asn1-tRNA + 10 EF-Tu.GTP.asp1-tRNA + 3 EF-Tu.GTP.cysT-tRNA + 7 EF-Tu.GTP.gln1-tRNA + 3 EF-Tu.GTP.gln2-tRNA + 11 EF-Tu.GTP.glu1-tRNA + 5 EF-Tu.GTP.gly1-tRNA + EF-Tu.GTP.glyT-tRNA + EF-Tu.GTP.glyU-tRNA + 7 EF-Tu.GTP.hisR-tRNA + 12 EF-Tu.GTP.ile1-tRNA + EF-Tu.GTP.ile2-tRNA + 6 EF-Tu.GTP.leu1-tRNA + 3 EF-Tu.GTP.leuU-tRNA + EF-Tu.GTP.leuW-tRNA + 3 EF-Tu.GTP.leuZ-tRNA + 8 EF-Tu.GTP.lys1-tRNA + 2 EF-Tu.GTP.met1-tRNA + 4 EF-Tu.GTP.phe1-tRNA + 3 EF-Tu.GTP.pro1-tRNA + 2 EF-Tu.GTP.ser3-tRNA + 7 EF-Tu.GTP.serV-tRNA + 3 EF-Tu.GTP.thr1-tRNA + EF-Tu.GTP.thr2-tRNA + EF-Tu.GTP.thr3-tRNA + EF-Tu.GTP.thrU-tRNA + 2 EF-Tu.GTP.trpT-tRNA + 8 EF-Tu.GTP.tyr1-tRNA + 3 EF-Tu.GTP.val1-tRNA + 4 EF-Tu.GTP.val2-tRNA + 3 EF-Tu.GTP.val3-tRNA + 760 mg2 + rib_ini_b2725_1 -> rib_70_elo1_b2725_1_cplx. tl_elo_b2725_1_rib1, no gene assigned.
- 151 H2O + rib_70_elo1_b2725_1_cplx -> 151 EF-G.GDP + 151 EF-Tu.GDP + 9 ala1_tRNA + 2 ala2_tRNA + 6 arg1_tRNA + 2 argX_tRNA + 6 asn1_tRNA + 10 asp1_tRNA + 3 cysT_tRNA + fmet_tRNA + 7 gln1_tRNA + 3 gln2_tRNA + 11 glu1_tRNA + 5 gly1_tRNA + glyT_tRNA + glyU_tRNA + 302 H+ + 7 hisR_tRNA + 12 ile1_tRNA + ile2_tRNA + 6 leu1_tRNA + 3 leuU_tRNA + leuW_tRNA + 3 leuZ_tRNA + 8 lys1_tRNA + 2 met1_tRNA + 760 mg2 + 4 phe1_tRNA + 302 Phosphate + 3 pro1_tRNA + rib_70_elo2_b2725_1_cplx + 2 ser3_tRNA + 7 serV_tRNA + 3 thr1_tRNA + thr2_tRNA + thr3_tRNA + thrU_tRNA + 2 trpT_tRNA + 8 tyr1_tRNA + 3 val1_tRNA + 4 val2_tRNA + 3 val3_tRNA. tl_elo_b2725_1_rib2, no gene assigned.
- 608 EF-G.GTP + 40 EF-Tu.GTP.ala1-tRNA + 8 EF-Tu.GTP.ala2-tRNA + 24 EF-Tu.GTP.arg1-tRNA + 8 EF-Tu.GTP.argX-tRNA + 24 EF-Tu.GTP.asn1-tRNA + 40 EF-Tu.GTP.asp1-tRNA + 12 EF-Tu.GTP.cysT-tRNA + 28 EF-Tu.GTP.gln1-tRNA + 12 EF-Tu.GTP.gln2-tRNA + 44 EF-Tu.GTP.glu1-tRNA + 20 EF-Tu.GTP.gly1-tRNA + 4 EF-Tu.GTP.glyT-tRNA + 4 EF-Tu.GTP.glyU-tRNA + 28 EF-Tu.GTP.hisR-tRNA + 48 EF-Tu.GTP.ile1-tRNA + 4 EF-Tu.GTP.ile2-tRNA + 24 EF-Tu.GTP.leu1-tRNA + 12 EF-Tu.GTP.leuU-tRNA + 4 EF-Tu.GTP.leuW-tRNA + 12 EF-Tu.GTP.leuZ-tRNA + 32 EF-Tu.GTP.lys1-tRNA + 8 EF-Tu.GTP.met1-tRNA + 16 EF-Tu.GTP.phe1-tRNA + 12 EF-Tu.GTP.pro1-tRNA + 8 EF-Tu.GTP.ser3-tRNA + 28 EF-Tu.GTP.serV-tRNA + 12 EF-Tu.GTP.thr1-tRNA + 4 EF-Tu.GTP.thr2-tRNA + 4 EF-Tu.GTP.thr3-tRNA + 4 EF-Tu.GTP.thrU-tRNA + 8 EF-Tu.GTP.trpT-tRNA + 32 EF-Tu.GTP.tyr1-tRNA + 12 EF-Tu.GTP.val1-tRNA + 16 EF-Tu.GTP.val2-tRNA + 12 EF-Tu.GTP.val3-tRNA + 3040 mg2 + rib_ini_b2725_4 -> rib_70_elo1_b2725_4_cplx. tl_elo_b2725_4_rib1, no gene assigned.
- 604 H2O + rib_70_elo1_b2725_4_cplx -> 604 EF-G.GDP + 604 EF-Tu.GDP + 36 ala1_tRNA + 8 ala2_tRNA + 24 arg1_tRNA + 8 argX_tRNA + 24 asn1_tRNA + 40 asp1_tRNA + 12 cysT_tRNA + 4 fmet_tRNA + 28 gln1_tRNA + 12 gln2_tRNA + 44 glu1_tRNA + 20 gly1_tRNA + 4 glyT_tRNA + 4 glyU_tRNA + 1208 H+ + 28 hisR_tRNA + 48 ile1_tRNA + 4 ile2_tRNA + 24 leu1_tRNA + 12 leuU_tRNA + 4 leuW_tRNA + 12 leuZ_tRNA + 32 lys1_tRNA + 8 met1_tRNA + 3040 mg2 + 16 phe1_tRNA + 1208 Phosphate + 12 pro1_tRNA + rib_70_elo2_b2725_4_cplx + 8 ser3_tRNA + 28 serV_tRNA + 12 thr1_tRNA + 4 thr2_tRNA + 4 thr3_tRNA + 4 thrU_tRNA + 8 trpT_tRNA + 32 tyr1_tRNA + 12 val1_tRNA + 16 val2_tRNA + 12 val3_tRNA. tl_elo_b2725_4_rib2, no gene assigned.
- 1368 EF-G.GTP + 90 EF-Tu.GTP.ala1-tRNA + 18 EF-Tu.GTP.ala2-tRNA + 54 EF-Tu.GTP.arg1-tRNA + 18 EF-Tu.GTP.argX-tRNA + 54 EF-Tu.GTP.asn1-tRNA + 90 EF-Tu.GTP.asp1-tRNA + 27 EF-Tu.GTP.cysT-tRNA + 63 EF-Tu.GTP.gln1-tRNA + 27 EF-Tu.GTP.gln2-tRNA + 99 EF-Tu.GTP.glu1-tRNA + 45 EF-Tu.GTP.gly1-tRNA + 9 EF-Tu.GTP.glyT-tRNA + 9 EF-Tu.GTP.glyU-tRNA + 63 EF-Tu.GTP.hisR-tRNA + 108 EF-Tu.GTP.ile1-tRNA + 9 EF-Tu.GTP.ile2-tRNA + 54 EF-Tu.GTP.leu1-tRNA + 27 EF-Tu.GTP.leuU-tRNA + 9 EF-Tu.GTP.leuW-tRNA + 27 EF-Tu.GTP.leuZ-tRNA + 72 EF-Tu.GTP.lys1-tRNA + 18 EF-Tu.GTP.met1-tRNA + 36 EF-Tu.GTP.phe1-tRNA + 27 EF-Tu.GTP.pro1-tRNA + 18 EF-Tu.GTP.ser3-tRNA + 63 EF-Tu.GTP.serV-tRNA + 27 EF-Tu.GTP.thr1-tRNA + 9 EF-Tu.GTP.thr2-tRNA + 9 EF-Tu.GTP.thr3-tRNA + 9 EF-Tu.GTP.thrU-tRNA + 18 EF-Tu.GTP.trpT-tRNA + 72 EF-Tu.GTP.tyr1-tRNA + 27 EF-Tu.GTP.val1-tRNA + 36 EF-Tu.GTP.val2-tRNA + 27 EF-Tu.GTP.val3-tRNA + 6840 mg2 + rib_ini_b2725_9 -> rib_70_elo1_b2725_9_cplx. tl_elo_b2725_9_rib1, no gene assigned.
- 1359 H2O + rib_70_elo1_b2725_9_cplx -> 1359 EF-G.GDP + 1359 EF-Tu.GDP + 81 ala1_tRNA + 18 ala2_tRNA + 54 arg1_tRNA + 18 argX_tRNA + 54 asn1_tRNA + 90 asp1_tRNA + 27 cysT_tRNA + 9 fmet_tRNA + 63 gln1_tRNA + 27 gln2_tRNA + 99 glu1_tRNA + 45 gly1_tRNA + 9 glyT_tRNA + 9 glyU_tRNA + 2718 H+ + 63 hisR_tRNA + 108 ile1_tRNA + 9 ile2_tRNA + 54 leu1_tRNA + 27 leuU_tRNA + 9 leuW_tRNA + 27 leuZ_tRNA + 72 lys1_tRNA + 18 met1_tRNA + 6840 mg2 + 36 phe1_tRNA + 2718 Phosphate + 27 pro1_tRNA + rib_70_elo2_b2725_9_cplx + 18 ser3_tRNA + 63 serV_tRNA + 27 thr1_tRNA + 9 thr2_tRNA + 9 thr3_tRNA + 9 thrU_tRNA + 18 trpT_tRNA + 72 tyr1_tRNA + 27 val1_tRNA + 36 val2_tRNA + 27 val3_tRNA. tl_elo_b2725_9_rib2, no gene assigned.
- 2532 EF-G.GTP + 204 EF-Tu.GTP.ala1-tRNA + 48 EF-Tu.GTP.ala2-tRNA + 108 EF-Tu.GTP.arg1-tRNA + 12 EF-Tu.GTP.argW-tRNA + 36 EF-Tu.GTP.argX-tRNA + 132 EF-Tu.GTP.asn1-tRNA + 120 EF-Tu.GTP.asp1-tRNA + 48 EF-Tu.GTP.cysT-tRNA + 60 EF-Tu.GTP.gln1-tRNA + 24 EF-Tu.GTP.gln2-tRNA + 168 EF-Tu.GTP.glu1-tRNA + 144 EF-Tu.GTP.gly1-tRNA + 12 EF-Tu.GTP.glyT-tRNA + 24 EF-Tu.GTP.glyU-tRNA + 48 EF-Tu.GTP.hisR-tRNA + 84 EF-Tu.GTP.ile1-tRNA + 192 EF-Tu.GTP.leu1-tRNA + 24 EF-Tu.GTP.leu2-tRNA + 72 EF-Tu.GTP.leuU-tRNA + 60 EF-Tu.GTP.leuZ-tRNA + 84 EF-Tu.GTP.lys1-tRNA + 48 EF-Tu.GTP.met1-tRNA + 84 EF-Tu.GTP.phe1-tRNA + 84 EF-Tu.GTP.pro1-tRNA + 24 EF-Tu.GTP.pro2-tRNA + 12 EF-Tu.GTP.proL-tRNA + 24 EF-Tu.GTP.proM-tRNA + 24 EF-Tu.GTP.ser1-tRNA + 12 EF-Tu.GTP.ser2-tRNA + 48 EF-Tu.GTP.ser3-tRNA + 24 EF-Tu.GTP.serT-tRNA + 96 EF-Tu.GTP.serV-tRNA + 24 EF-Tu.GTP.thr1-tRNA + 36 EF-Tu.GTP.thr3-tRNA + 48 EF-Tu.GTP.thrU-tRNA + 24 EF-Tu.GTP.trpT-tRNA + 72 EF-Tu.GTP.tyr1-tRNA + 96 EF-Tu.GTP.val1-tRNA + 24 EF-Tu.GTP.val2-tRNA + 24 EF-Tu.GTP.val3-tRNA + 12660 mg2 + rib_ini_b2738_12 -> rib_70_elo1_b2738_12_cplx. tl_elo_b2738_12_rib1, no gene assigned.
- 2520 H2O + rib_70_elo1_b2738_12_cplx -> 2520 EF-G.GDP + 2520 EF-Tu.GDP + 204 ala1_tRNA + 48 ala2_tRNA + 108 arg1_tRNA + 12 argW_tRNA + 36 argX_tRNA + 132 asn1_tRNA + 120 asp1_tRNA + 48 cysT_tRNA + 12 fmet_tRNA + 60 gln1_tRNA + 24 gln2_tRNA + 168 glu1_tRNA + 144 gly1_tRNA + 12 glyT_tRNA + 24 glyU_tRNA + 5040 H+ + 48 hisR_tRNA + 84 ile1_tRNA + 192 leu1_tRNA + 24 leu2_tRNA + 72 leuU_tRNA + 60 leuZ_tRNA + 84 lys1_tRNA + 48 met1_tRNA + 12660 mg2 + 84 phe1_tRNA + 5040 Phosphate + 84 pro1_tRNA + 24 pro2_tRNA + 12 proL_tRNA + 24 proM_tRNA + rib_70_elo2_b2738_12_cplx + 24 ser1_tRNA + 12 ser2_tRNA + 48 ser3_tRNA + 24 serT_tRNA + 84 serV_tRNA + 24 thr1_tRNA + 36 thr3_tRNA + 48 thrU_tRNA + 24 trpT_tRNA + 72 tyr1_tRNA + 96 val1_tRNA + 24 val2_tRNA + 24 val3_tRNA. tl_elo_b2738_12_rib2, no gene assigned.
- 211 EF-G.GTP + 17 EF-Tu.GTP.ala1-tRNA + 4 EF-Tu.GTP.ala2-tRNA + 9 EF-Tu.GTP.arg1-tRNA + EF-Tu.GTP.argW-tRNA + 3 EF-Tu.GTP.argX-tRNA + 11 EF-Tu.GTP.asn1-tRNA + 10 EF-Tu.GTP.asp1-tRNA + 4 EF-Tu.GTP.cysT-tRNA + 5 EF-Tu.GTP.gln1-tRNA + 2 EF-Tu.GTP.gln2-tRNA + 14 EF-Tu.GTP.glu1-tRNA + 12 EF-Tu.GTP.gly1-tRNA + EF-Tu.GTP.glyT-tRNA + 2 EF-Tu.GTP.glyU-tRNA + 4 EF-Tu.GTP.hisR-tRNA + 7 EF-Tu.GTP.ile1-tRNA + 16 EF-Tu.GTP.leu1-tRNA + 2 EF-Tu.GTP.leu2-tRNA + 6 EF-Tu.GTP.leuU-tRNA + 5 EF-Tu.GTP.leuZ-tRNA + 7 EF-Tu.GTP.lys1-tRNA + 4 EF-Tu.GTP.met1-tRNA + 7 EF-Tu.GTP.phe1-tRNA + 7 EF-Tu.GTP.pro1-tRNA + 2 EF-Tu.GTP.pro2-tRNA + EF-Tu.GTP.proL-tRNA + 2 EF-Tu.GTP.proM-tRNA + 2 EF-Tu.GTP.ser1-tRNA + EF-Tu.GTP.ser2-tRNA + 4 EF-Tu.GTP.ser3-tRNA + 2 EF-Tu.GTP.serT-tRNA + 8 EF-Tu.GTP.serV-tRNA + 2 EF-Tu.GTP.thr1-tRNA + 3 EF-Tu.GTP.thr3-tRNA + 4 EF-Tu.GTP.thrU-tRNA + 2 EF-Tu.GTP.trpT-tRNA + 6 EF-Tu.GTP.tyr1-tRNA + 8 EF-Tu.GTP.val1-tRNA + 2 EF-Tu.GTP.val2-tRNA + 2 EF-Tu.GTP.val3-tRNA + 1055 mg2 + rib_ini_b2738_1 -> rib_70_elo1_b2738_1_cplx. tl_elo_b2738_1_rib1, no gene assigned.
- 210 H2O + rib_70_elo1_b2738_1_cplx -> 210 EF-G.GDP + 210 EF-Tu.GDP + 17 ala1_tRNA + 4 ala2_tRNA + 9 arg1_tRNA + argW_tRNA + 3 argX_tRNA + 11 asn1_tRNA + 10 asp1_tRNA + 4 cysT_tRNA + fmet_tRNA + 5 gln1_tRNA + 2 gln2_tRNA + 14 glu1_tRNA + 12 gly1_tRNA + glyT_tRNA + 2 glyU_tRNA + 420 H+ + 4 hisR_tRNA + 7 ile1_tRNA + 16 leu1_tRNA + 2 leu2_tRNA + 6 leuU_tRNA + 5 leuZ_tRNA + 7 lys1_tRNA + 4 met1_tRNA + 1055 mg2 + 7 phe1_tRNA + 420 Phosphate + 7 pro1_tRNA + 2 pro2_tRNA + proL_tRNA + 2 proM_tRNA + rib_70_elo2_b2738_1_cplx + 2 ser1_tRNA + ser2_tRNA + 4 ser3_tRNA + 2 serT_tRNA + 7 serV_tRNA + 2 thr1_tRNA + 3 thr3_tRNA + 4 thrU_tRNA + 2 trpT_tRNA + 6 tyr1_tRNA + 8 val1_tRNA + 2 val2_tRNA + 2 val3_tRNA. tl_elo_b2738_1_rib2, no gene assigned.
- 1266 EF-G.GTP + 102 EF-Tu.GTP.ala1-tRNA + 24 EF-Tu.GTP.ala2-tRNA + 54 EF-Tu.GTP.arg1-tRNA + 6 EF-Tu.GTP.argW-tRNA + 18 EF-Tu.GTP.argX-tRNA + 66 EF-Tu.GTP.asn1-tRNA + 60 EF-Tu.GTP.asp1-tRNA + 24 EF-Tu.GTP.cysT-tRNA + 30 EF-Tu.GTP.gln1-tRNA + 12 EF-Tu.GTP.gln2-tRNA + 84 EF-Tu.GTP.glu1-tRNA + 72 EF-Tu.GTP.gly1-tRNA + 6 EF-Tu.GTP.glyT-tRNA + 12 EF-Tu.GTP.glyU-tRNA + 24 EF-Tu.GTP.hisR-tRNA + 42 EF-Tu.GTP.ile1-tRNA + 96 EF-Tu.GTP.leu1-tRNA + 12 EF-Tu.GTP.leu2-tRNA + 36 EF-Tu.GTP.leuU-tRNA + 30 EF-Tu.GTP.leuZ-tRNA + 42 EF-Tu.GTP.lys1-tRNA + 24 EF-Tu.GTP.met1-tRNA + 42 EF-Tu.GTP.phe1-tRNA + 42 EF-Tu.GTP.pro1-tRNA + 12 EF-Tu.GTP.pro2-tRNA + 6 EF-Tu.GTP.proL-tRNA + 12 EF-Tu.GTP.proM-tRNA + 12 EF-Tu.GTP.ser1-tRNA + 6 EF-Tu.GTP.ser2-tRNA + 24 EF-Tu.GTP.ser3-tRNA + 12 EF-Tu.GTP.serT-tRNA + 48 EF-Tu.GTP.serV-tRNA + 12 EF-Tu.GTP.thr1-tRNA + 18 EF-Tu.GTP.thr3-tRNA + 24 EF-Tu.GTP.thrU-tRNA + 12 EF-Tu.GTP.trpT-tRNA + 36 EF-Tu.GTP.tyr1-tRNA + 48 EF-Tu.GTP.val1-tRNA + 12 EF-Tu.GTP.val2-tRNA + 12 EF-Tu.GTP.val3-tRNA + 6330 mg2 + rib_ini_b2738_6 -> rib_70_elo1_b2738_6_cplx. tl_elo_b2738_6_rib1, no gene assigned.
- 1260 H2O + rib_70_elo1_b2738_6_cplx -> 1260 EF-G.GDP + 1260 EF-Tu.GDP + 102 ala1_tRNA + 24 ala2_tRNA + 54 arg1_tRNA + 6 argW_tRNA + 18 argX_tRNA + 66 asn1_tRNA + 60 asp1_tRNA + 24 cysT_tRNA + 6 fmet_tRNA + 30 gln1_tRNA + 12 gln2_tRNA + 84 glu1_tRNA + 72 gly1_tRNA + 6 glyT_tRNA + 12 glyU_tRNA + 2520 H+ + 24 hisR_tRNA + 42 ile1_tRNA + 96 leu1_tRNA + 12 leu2_tRNA + 36 leuU_tRNA + 30 leuZ_tRNA + 42 lys1_tRNA + 24 met1_tRNA + 6330 mg2 + 42 phe1_tRNA + 2520 Phosphate + 42 pro1_tRNA + 12 pro2_tRNA + 6 proL_tRNA + 12 proM_tRNA + rib_70_elo2_b2738_6_cplx + 12 ser1_tRNA + 6 ser2_tRNA + 24 ser3_tRNA + 12 serT_tRNA + 42 serV_tRNA + 12 thr1_tRNA + 18 thr3_tRNA + 24 thrU_tRNA + 12 trpT_tRNA + 36 tyr1_tRNA + 48 val1_tRNA + 12 val2_tRNA + 12 val3_tRNA. tl_elo_b2738_6_rib2, no gene assigned.
- 3855 EF-G.GTP + 375 EF-Tu.GTP.ala1-tRNA + 105 EF-Tu.GTP.ala2-tRNA + 195 EF-Tu.GTP.arg1-tRNA + 30 EF-Tu.GTP.argX-tRNA + 150 EF-Tu.GTP.asn1-tRNA + 240 EF-Tu.GTP.asp1-tRNA + 30 EF-Tu.GTP.cysT-tRNA + 45 EF-Tu.GTP.gln1-tRNA + 120 EF-Tu.GTP.gln2-tRNA + 300 EF-Tu.GTP.glu1-tRNA + 135 EF-Tu.GTP.gly1-tRNA + 90 EF-Tu.GTP.glyT-tRNA + 60 EF-Tu.GTP.glyU-tRNA + 150 EF-Tu.GTP.hisR-tRNA + 180 EF-Tu.GTP.ile1-tRNA + 15 EF-Tu.GTP.ile2-tRNA + 180 EF-Tu.GTP.leu1-tRNA + 15 EF-Tu.GTP.leu2-tRNA + 90 EF-Tu.GTP.leuU-tRNA + 30 EF-Tu.GTP.leuW-tRNA + 60 EF-Tu.GTP.leuZ-tRNA + 105 EF-Tu.GTP.lys1-tRNA + 45 EF-Tu.GTP.met1-tRNA + 240 EF-Tu.GTP.phe1-tRNA + 30 EF-Tu.GTP.pro1-tRNA + 75 EF-Tu.GTP.pro2-tRNA + 75 EF-Tu.GTP.proL-tRNA + 15 EF-Tu.GTP.proM-tRNA + 60 EF-Tu.GTP.ser1-tRNA + 30 EF-Tu.GTP.serV-tRNA + 60 EF-Tu.GTP.thr1-tRNA + 15 EF-Tu.GTP.thr2-tRNA + 15 EF-Tu.GTP.thr3-tRNA + 15 EF-Tu.GTP.thrU-tRNA + 75 EF-Tu.GTP.trpT-tRNA + 180 EF-Tu.GTP.tyr1-tRNA + 135 EF-Tu.GTP.val1-tRNA + 30 EF-Tu.GTP.val2-tRNA + 60 EF-Tu.GTP.val3-tRNA + 19275 mg2 + rib_ini_b2739_15 -> rib_70_elo1_b2739_15_cplx. tl_elo_b2739_15_rib1, no gene assigned.
- 3840 H2O + rib_70_elo1_b2739_15_cplx -> 3840 EF-G.GDP + 3840 EF-Tu.GDP + 375 ala1_tRNA + 105 ala2_tRNA + 180 arg1_tRNA + 30 argX_tRNA + 150 asn1_tRNA + 240 asp1_tRNA + 30 cysT_tRNA + 15 fmet_tRNA + 45 gln1_tRNA + 120 gln2_tRNA + 300 glu1_tRNA + 135 gly1_tRNA + 90 glyT_tRNA + 60 glyU_tRNA + 7680 H+ + 150 hisR_tRNA + 180 ile1_tRNA + 15 ile2_tRNA + 180 leu1_tRNA + 15 leu2_tRNA + 90 leuU_tRNA + 30 leuW_tRNA + 60 leuZ_tRNA + 105 lys1_tRNA + 45 met1_tRNA + 19275 mg2 + 240 phe1_tRNA + 7680 Phosphate + 30 pro1_tRNA + 75 pro2_tRNA + 75 proL_tRNA + 15 proM_tRNA + rib_70_elo2_b2739_15_cplx + 60 ser1_tRNA + 30 serV_tRNA + 60 thr1_tRNA + 15 thr2_tRNA + 15 thr3_tRNA + 15 thrU_tRNA + 75 trpT_tRNA + 180 tyr1_tRNA + 135 val1_tRNA + 30 val2_tRNA + 60 val3_tRNA. tl_elo_b2739_15_rib2, no gene assigned.
- 257 EF-G.GTP + 25 EF-Tu.GTP.ala1-tRNA + 7 EF-Tu.GTP.ala2-tRNA + 13 EF-Tu.GTP.arg1-tRNA + 2 EF-Tu.GTP.argX-tRNA + 10 EF-Tu.GTP.asn1-tRNA + 16 EF-Tu.GTP.asp1-tRNA + 2 EF-Tu.GTP.cysT-tRNA + 3 EF-Tu.GTP.gln1-tRNA + 8 EF-Tu.GTP.gln2-tRNA + 20 EF-Tu.GTP.glu1-tRNA + 9 EF-Tu.GTP.gly1-tRNA + 6 EF-Tu.GTP.glyT-tRNA + 4 EF-Tu.GTP.glyU-tRNA + 10 EF-Tu.GTP.hisR-tRNA + 12 EF-Tu.GTP.ile1-tRNA + EF-Tu.GTP.ile2-tRNA + 12 EF-Tu.GTP.leu1-tRNA + EF-Tu.GTP.leu2-tRNA + 6 EF-Tu.GTP.leuU-tRNA + 2 EF-Tu.GTP.leuW-tRNA + 4 EF-Tu.GTP.leuZ-tRNA + 7 EF-Tu.GTP.lys1-tRNA + 3 EF-Tu.GTP.met1-tRNA + 16 EF-Tu.GTP.phe1-tRNA + 2 EF-Tu.GTP.pro1-tRNA + 5 EF-Tu.GTP.pro2-tRNA + 5 EF-Tu.GTP.proL-tRNA + EF-Tu.GTP.proM-tRNA + 4 EF-Tu.GTP.ser1-tRNA + 2 EF-Tu.GTP.serV-tRNA + 4 EF-Tu.GTP.thr1-tRNA + EF-Tu.GTP.thr2-tRNA + EF-Tu.GTP.thr3-tRNA + EF-Tu.GTP.thrU-tRNA + 5 EF-Tu.GTP.trpT-tRNA + 12 EF-Tu.GTP.tyr1-tRNA + 9 EF-Tu.GTP.val1-tRNA + 2 EF-Tu.GTP.val2-tRNA + 4 EF-Tu.GTP.val3-tRNA + 1285 mg2 + rib_ini_b2739_1 -> rib_70_elo1_b2739_1_cplx. tl_elo_b2739_1_rib1, no gene assigned.
- 256 H2O + rib_70_elo1_b2739_1_cplx -> 256 EF-G.GDP + 256 EF-Tu.GDP + 25 ala1_tRNA + 7 ala2_tRNA + 12 arg1_tRNA + 2 argX_tRNA + 10 asn1_tRNA + 16 asp1_tRNA + 2 cysT_tRNA + fmet_tRNA + 3 gln1_tRNA + 8 gln2_tRNA + 20 glu1_tRNA + 9 gly1_tRNA + 6 glyT_tRNA + 4 glyU_tRNA + 512 H+ + 10 hisR_tRNA + 12 ile1_tRNA + ile2_tRNA + 12 leu1_tRNA + leu2_tRNA + 6 leuU_tRNA + 2 leuW_tRNA + 4 leuZ_tRNA + 7 lys1_tRNA + 3 met1_tRNA + 1285 mg2 + 16 phe1_tRNA + 512 Phosphate + 2 pro1_tRNA + 5 pro2_tRNA + 5 proL_tRNA + proM_tRNA + rib_70_elo2_b2739_1_cplx + 4 ser1_tRNA + 2 serV_tRNA + 4 thr1_tRNA + thr2_tRNA + thr3_tRNA + thrU_tRNA + 5 trpT_tRNA + 12 tyr1_tRNA + 9 val1_tRNA + 2 val2_tRNA + 4 val3_tRNA. tl_elo_b2739_1_rib2, no gene assigned.
- 1799 EF-G.GTP + 175 EF-Tu.GTP.ala1-tRNA + 49 EF-Tu.GTP.ala2-tRNA + 91 EF-Tu.GTP.arg1-tRNA + 14 EF-Tu.GTP.argX-tRNA + 70 EF-Tu.GTP.asn1-tRNA + 112 EF-Tu.GTP.asp1-tRNA + 14 EF-Tu.GTP.cysT-tRNA + 21 EF-Tu.GTP.gln1-tRNA + 56 EF-Tu.GTP.gln2-tRNA + 140 EF-Tu.GTP.glu1-tRNA + 63 EF-Tu.GTP.gly1-tRNA + 42 EF-Tu.GTP.glyT-tRNA + 28 EF-Tu.GTP.glyU-tRNA + 70 EF-Tu.GTP.hisR-tRNA + 84 EF-Tu.GTP.ile1-tRNA + 7 EF-Tu.GTP.ile2-tRNA + 84 EF-Tu.GTP.leu1-tRNA + 7 EF-Tu.GTP.leu2-tRNA + 42 EF-Tu.GTP.leuU-tRNA + 14 EF-Tu.GTP.leuW-tRNA + 28 EF-Tu.GTP.leuZ-tRNA + 49 EF-Tu.GTP.lys1-tRNA + 21 EF-Tu.GTP.met1-tRNA + 112 EF-Tu.GTP.phe1-tRNA + 14 EF-Tu.GTP.pro1-tRNA + 35 EF-Tu.GTP.pro2-tRNA + 35 EF-Tu.GTP.proL-tRNA + 7 EF-Tu.GTP.proM-tRNA + 28 EF-Tu.GTP.ser1-tRNA + 14 EF-Tu.GTP.serV-tRNA + 28 EF-Tu.GTP.thr1-tRNA + 7 EF-Tu.GTP.thr2-tRNA + 7 EF-Tu.GTP.thr3-tRNA + 7 EF-Tu.GTP.thrU-tRNA + 35 EF-Tu.GTP.trpT-tRNA + 84 EF-Tu.GTP.tyr1-tRNA + 63 EF-Tu.GTP.val1-tRNA + 14 EF-Tu.GTP.val2-tRNA + 28 EF-Tu.GTP.val3-tRNA + 8995 mg2 + rib_ini_b2739_7 -> rib_70_elo1_b2739_7_cplx. tl_elo_b2739_7_rib1, no gene assigned.
- 1792 H2O + rib_70_elo1_b2739_7_cplx -> 1792 EF-G.GDP + 1792 EF-Tu.GDP + 175 ala1_tRNA + 49 ala2_tRNA + 84 arg1_tRNA + 14 argX_tRNA + 70 asn1_tRNA + 112 asp1_tRNA + 14 cysT_tRNA + 7 fmet_tRNA + 21 gln1_tRNA + 56 gln2_tRNA + 140 glu1_tRNA + 63 gly1_tRNA + 42 glyT_tRNA + 28 glyU_tRNA + 3584 H+ + 70 hisR_tRNA + 84 ile1_tRNA + 7 ile2_tRNA + 84 leu1_tRNA + 7 leu2_tRNA + 42 leuU_tRNA + 14 leuW_tRNA + 28 leuZ_tRNA + 49 lys1_tRNA + 21 met1_tRNA + 8995 mg2 + 112 phe1_tRNA + 3584 Phosphate + 14 pro1_tRNA + 35 pro2_tRNA + 35 proL_tRNA + 7 proM_tRNA + rib_70_elo2_b2739_7_cplx + 28 ser1_tRNA + 14 serV_tRNA + 28 thr1_tRNA + 7 thr2_tRNA + 7 thr3_tRNA + 7 thrU_tRNA + 35 trpT_tRNA + 84 tyr1_tRNA + 63 val1_tRNA + 14 val2_tRNA + 28 val3_tRNA. tl_elo_b2739_7_rib2, no gene assigned.
- 6251 EF-G.GTP + 304 EF-Tu.GTP.ala1-tRNA + 152 EF-Tu.GTP.ala2-tRNA + 608 EF-Tu.GTP.arg1-tRNA + 38 EF-Tu.GTP.argX-tRNA + 247 EF-Tu.GTP.asn1-tRNA + 437 EF-Tu.GTP.asp1-tRNA + 209 EF-Tu.GTP.gln1-tRNA + 76 EF-Tu.GTP.gln2-tRNA + 779 EF-Tu.GTP.glu1-tRNA + 247 EF-Tu.GTP.gly1-tRNA + 57 EF-Tu.GTP.glyT-tRNA + 57 EF-Tu.GTP.glyU-tRNA + 76 EF-Tu.GTP.hisR-tRNA + 361 EF-Tu.GTP.ile1-tRNA + 475 EF-Tu.GTP.leu1-tRNA + 171 EF-Tu.GTP.leu2-tRNA + 114 EF-Tu.GTP.leuU-tRNA + 76 EF-Tu.GTP.leuZ-tRNA + 228 EF-Tu.GTP.lys1-tRNA + 76 EF-Tu.GTP.met1-tRNA + 171 EF-Tu.GTP.phe1-tRNA + 76 EF-Tu.GTP.pro1-tRNA + 19 EF-Tu.GTP.proL-tRNA + 57 EF-Tu.GTP.proM-tRNA + 38 EF-Tu.GTP.ser1-tRNA + 19 EF-Tu.GTP.ser2-tRNA + 38 EF-Tu.GTP.ser3-tRNA + 38 EF-Tu.GTP.serT-tRNA + 114 EF-Tu.GTP.serV-tRNA + 133 EF-Tu.GTP.thr1-tRNA + 38 EF-Tu.GTP.thr2-tRNA + 95 EF-Tu.GTP.thr3-tRNA + 57 EF-Tu.GTP.thrU-tRNA + 57 EF-Tu.GTP.trpT-tRNA + 133 EF-Tu.GTP.tyr1-tRNA + 171 EF-Tu.GTP.val1-tRNA + 57 EF-Tu.GTP.val2-tRNA + 152 EF-Tu.GTP.val3-tRNA + 31255 mg2 + rib_ini_b2741_19 -> rib_70_elo1_b2741_19_cplx. tl_elo_b2741_19_rib1, no gene assigned.
- 6232 H2O + rib_70_elo1_b2741_19_cplx -> 6232 EF-G.GDP + 6232 EF-Tu.GDP + 304 ala1_tRNA + 152 ala2_tRNA + 608 arg1_tRNA + 38 argX_tRNA + 247 asn1_tRNA + 437 asp1_tRNA + 19 fmet_tRNA + 209 gln1_tRNA + 76 gln2_tRNA + 760 glu1_tRNA + 247 gly1_tRNA + 57 glyT_tRNA + 57 glyU_tRNA + 12464 H+ + 76 hisR_tRNA + 361 ile1_tRNA + 475 leu1_tRNA + 171 leu2_tRNA + 114 leuU_tRNA + 76 leuZ_tRNA + 228 lys1_tRNA + 76 met1_tRNA + 31255 mg2 + 171 phe1_tRNA + 12464 Phosphate + 76 pro1_tRNA + 19 proL_tRNA + 57 proM_tRNA + rib_70_elo2_b2741_19_cplx + 38 ser1_tRNA + 19 ser2_tRNA + 38 ser3_tRNA + 38 serT_tRNA + 114 serV_tRNA + 133 thr1_tRNA + 38 thr2_tRNA + 95 thr3_tRNA + 57 thrU_tRNA + 57 trpT_tRNA + 133 tyr1_tRNA + 171 val1_tRNA + 57 val2_tRNA + 152 val3_tRNA. tl_elo_b2741_19_rib2, no gene assigned.
- 329 EF-G.GTP + 16 EF-Tu.GTP.ala1-tRNA + 8 EF-Tu.GTP.ala2-tRNA + 32 EF-Tu.GTP.arg1-tRNA + 2 EF-Tu.GTP.argX-tRNA + 13 EF-Tu.GTP.asn1-tRNA + 23 EF-Tu.GTP.asp1-tRNA + 11 EF-Tu.GTP.gln1-tRNA + 4 EF-Tu.GTP.gln2-tRNA + 41 EF-Tu.GTP.glu1-tRNA + 13 EF-Tu.GTP.gly1-tRNA + 3 EF-Tu.GTP.glyT-tRNA + 3 EF-Tu.GTP.glyU-tRNA + 4 EF-Tu.GTP.hisR-tRNA + 19 EF-Tu.GTP.ile1-tRNA + 25 EF-Tu.GTP.leu1-tRNA + 9 EF-Tu.GTP.leu2-tRNA + 6 EF-Tu.GTP.leuU-tRNA + 4 EF-Tu.GTP.leuZ-tRNA + 12 EF-Tu.GTP.lys1-tRNA + 4 EF-Tu.GTP.met1-tRNA + 9 EF-Tu.GTP.phe1-tRNA + 4 EF-Tu.GTP.pro1-tRNA + EF-Tu.GTP.proL-tRNA + 3 EF-Tu.GTP.proM-tRNA + 2 EF-Tu.GTP.ser1-tRNA + EF-Tu.GTP.ser2-tRNA + 2 EF-Tu.GTP.ser3-tRNA + 2 EF-Tu.GTP.serT-tRNA + 6 EF-Tu.GTP.serV-tRNA + 7 EF-Tu.GTP.thr1-tRNA + 2 EF-Tu.GTP.thr2-tRNA + 5 EF-Tu.GTP.thr3-tRNA + 3 EF-Tu.GTP.thrU-tRNA + 3 EF-Tu.GTP.trpT-tRNA + 7 EF-Tu.GTP.tyr1-tRNA + 9 EF-Tu.GTP.val1-tRNA + 3 EF-Tu.GTP.val2-tRNA + 8 EF-Tu.GTP.val3-tRNA + 1645 mg2 + rib_ini_b2741_1 -> rib_70_elo1_b2741_1_cplx. tl_elo_b2741_1_rib1, no gene assigned.
- 328 H2O + rib_70_elo1_b2741_1_cplx -> 328 EF-G.GDP + 328 EF-Tu.GDP + 16 ala1_tRNA + 8 ala2_tRNA + 32 arg1_tRNA + 2 argX_tRNA + 13 asn1_tRNA + 23 asp1_tRNA + fmet_tRNA + 11 gln1_tRNA + 4 gln2_tRNA + 40 glu1_tRNA + 13 gly1_tRNA + 3 glyT_tRNA + 3 glyU_tRNA + 656 H+ + 4 hisR_tRNA + 19 ile1_tRNA + 25 leu1_tRNA + 9 leu2_tRNA + 6 leuU_tRNA + 4 leuZ_tRNA + 12 lys1_tRNA + 4 met1_tRNA + 1645 mg2 + 9 phe1_tRNA + 656 Phosphate + 4 pro1_tRNA + proL_tRNA + 3 proM_tRNA + rib_70_elo2_b2741_1_cplx + 2 ser1_tRNA + ser2_tRNA + 2 ser3_tRNA + 2 serT_tRNA + 6 serV_tRNA + 7 thr1_tRNA + 2 thr2_tRNA + 5 thr3_tRNA + 3 thrU_tRNA + 3 trpT_tRNA + 7 tyr1_tRNA + 9 val1_tRNA + 3 val2_tRNA + 8 val3_tRNA. tl_elo_b2741_1_rib2, no gene assigned.
- 2961 EF-G.GTP + 144 EF-Tu.GTP.ala1-tRNA + 72 EF-Tu.GTP.ala2-tRNA + 288 EF-Tu.GTP.arg1-tRNA + 18 EF-Tu.GTP.argX-tRNA + 117 EF-Tu.GTP.asn1-tRNA + 207 EF-Tu.GTP.asp1-tRNA + 99 EF-Tu.GTP.gln1-tRNA + 36 EF-Tu.GTP.gln2-tRNA + 369 EF-Tu.GTP.glu1-tRNA + 117 EF-Tu.GTP.gly1-tRNA + 27 EF-Tu.GTP.glyT-tRNA + 27 EF-Tu.GTP.glyU-tRNA + 36 EF-Tu.GTP.hisR-tRNA + 171 EF-Tu.GTP.ile1-tRNA + 225 EF-Tu.GTP.leu1-tRNA + 81 EF-Tu.GTP.leu2-tRNA + 54 EF-Tu.GTP.leuU-tRNA + 36 EF-Tu.GTP.leuZ-tRNA + 108 EF-Tu.GTP.lys1-tRNA + 36 EF-Tu.GTP.met1-tRNA + 81 EF-Tu.GTP.phe1-tRNA + 36 EF-Tu.GTP.pro1-tRNA + 9 EF-Tu.GTP.proL-tRNA + 27 EF-Tu.GTP.proM-tRNA + 18 EF-Tu.GTP.ser1-tRNA + 9 EF-Tu.GTP.ser2-tRNA + 18 EF-Tu.GTP.ser3-tRNA + 18 EF-Tu.GTP.serT-tRNA + 54 EF-Tu.GTP.serV-tRNA + 63 EF-Tu.GTP.thr1-tRNA + 18 EF-Tu.GTP.thr2-tRNA + 45 EF-Tu.GTP.thr3-tRNA + 27 EF-Tu.GTP.thrU-tRNA + 27 EF-Tu.GTP.trpT-tRNA + 63 EF-Tu.GTP.tyr1-tRNA + 81 EF-Tu.GTP.val1-tRNA + 27 EF-Tu.GTP.val2-tRNA + 72 EF-Tu.GTP.val3-tRNA + 14805 mg2 + rib_ini_b2741_9 -> rib_70_elo1_b2741_9_cplx. tl_elo_b2741_9_rib1, no gene assigned.
- 2952 H2O + rib_70_elo1_b2741_9_cplx -> 2952 EF-G.GDP + 2952 EF-Tu.GDP + 144 ala1_tRNA + 72 ala2_tRNA + 288 arg1_tRNA + 18 argX_tRNA + 117 asn1_tRNA + 207 asp1_tRNA + 9 fmet_tRNA + 99 gln1_tRNA + 36 gln2_tRNA + 360 glu1_tRNA + 117 gly1_tRNA + 27 glyT_tRNA + 27 glyU_tRNA + 5904 H+ + 36 hisR_tRNA + 171 ile1_tRNA + 225 leu1_tRNA + 81 leu2_tRNA + 54 leuU_tRNA + 36 leuZ_tRNA + 108 lys1_tRNA + 36 met1_tRNA + 14805 mg2 + 81 phe1_tRNA + 5904 Phosphate + 36 pro1_tRNA + 9 proL_tRNA + 27 proM_tRNA + rib_70_elo2_b2741_9_cplx + 18 ser1_tRNA + 9 ser2_tRNA + 18 ser3_tRNA + 18 serT_tRNA + 54 serV_tRNA + 63 thr1_tRNA + 18 thr2_tRNA + 45 thr3_tRNA + 27 thrU_tRNA + 27 trpT_tRNA + 63 tyr1_tRNA + 81 val1_tRNA + 27 val2_tRNA + 72 val3_tRNA. tl_elo_b2741_9_rib2, no gene assigned.
- 4158 EF-G.GTP + 352 EF-Tu.GTP.ala1-tRNA + 55 EF-Tu.GTP.ala2-tRNA + 143 EF-Tu.GTP.arg1-tRNA + 11 EF-Tu.GTP.argX-tRNA + 264 EF-Tu.GTP.asn1-tRNA + 110 EF-Tu.GTP.asp1-tRNA + 11 EF-Tu.GTP.cysT-tRNA + 209 EF-Tu.GTP.gln1-tRNA + 132 EF-Tu.GTP.gln2-tRNA + 121 EF-Tu.GTP.glu1-tRNA + 231 EF-Tu.GTP.gly1-tRNA + 66 EF-Tu.GTP.glyT-tRNA + 66 EF-Tu.GTP.glyU-tRNA + 33 EF-Tu.GTP.hisR-tRNA + 264 EF-Tu.GTP.ile1-tRNA + 11 EF-Tu.GTP.ile2-tRNA + 88 EF-Tu.GTP.leu1-tRNA + 66 EF-Tu.GTP.leu2-tRNA + 22 EF-Tu.GTP.leuU-tRNA + 11 EF-Tu.GTP.leuW-tRNA + 176 EF-Tu.GTP.lys1-tRNA + 66 EF-Tu.GTP.met1-tRNA + 55 EF-Tu.GTP.phe1-tRNA + 176 EF-Tu.GTP.pro1-tRNA + 44 EF-Tu.GTP.pro2-tRNA + 99 EF-Tu.GTP.proM-tRNA + 55 EF-Tu.GTP.ser1-tRNA + 66 EF-Tu.GTP.ser2-tRNA + 33 EF-Tu.GTP.ser3-tRNA + 44 EF-Tu.GTP.serT-tRNA + 165 EF-Tu.GTP.serV-tRNA + 165 EF-Tu.GTP.thr1-tRNA + 88 EF-Tu.GTP.thr2-tRNA + 88 EF-Tu.GTP.thr3-tRNA + 99 EF-Tu.GTP.thrU-tRNA + 44 EF-Tu.GTP.trpT-tRNA + 143 EF-Tu.GTP.tyr1-tRNA + 121 EF-Tu.GTP.val1-tRNA + 55 EF-Tu.GTP.val2-tRNA + 110 EF-Tu.GTP.val3-tRNA + 20790 mg2 + rib_ini_b2742_11 -> rib_70_elo1_b2742_11_cplx. tl_elo_b2742_11_rib1, no gene assigned.
- 4147 H2O + rib_70_elo1_b2742_11_cplx -> 4147 EF-G.GDP + 4147 EF-Tu.GDP + 352 ala1_tRNA + 55 ala2_tRNA + 132 arg1_tRNA + 11 argX_tRNA + 264 asn1_tRNA + 110 asp1_tRNA + 11 cysT_tRNA + 11 fmet_tRNA + 209 gln1_tRNA + 132 gln2_tRNA + 121 glu1_tRNA + 231 gly1_tRNA + 66 glyT_tRNA + 66 glyU_tRNA + 8294 H+ + 33 hisR_tRNA + 264 ile1_tRNA + 11 ile2_tRNA + 88 leu1_tRNA + 66 leu2_tRNA + 22 leuU_tRNA + 11 leuW_tRNA + 176 lys1_tRNA + 66 met1_tRNA + 20790 mg2 + 55 phe1_tRNA + 8294 Phosphate + 176 pro1_tRNA + 44 pro2_tRNA + 99 proM_tRNA + rib_70_elo2_b2742_11_cplx + 55 ser1_tRNA + 66 ser2_tRNA + 33 ser3_tRNA + 44 serT_tRNA + 165 serV_tRNA + 165 thr1_tRNA + 88 thr2_tRNA + 88 thr3_tRNA + 99 thrU_tRNA + 44 trpT_tRNA + 143 tyr1_tRNA + 121 val1_tRNA + 55 val2_tRNA + 110 val3_tRNA. tl_elo_b2742_11_rib2, no gene assigned.
- 378 EF-G.GTP + 32 EF-Tu.GTP.ala1-tRNA + 5 EF-Tu.GTP.ala2-tRNA + 13 EF-Tu.GTP.arg1-tRNA + EF-Tu.GTP.argX-tRNA + 24 EF-Tu.GTP.asn1-tRNA + 10 EF-Tu.GTP.asp1-tRNA + EF-Tu.GTP.cysT-tRNA + 19 EF-Tu.GTP.gln1-tRNA + 12 EF-Tu.GTP.gln2-tRNA + 11 EF-Tu.GTP.glu1-tRNA + 21 EF-Tu.GTP.gly1-tRNA + 6 EF-Tu.GTP.glyT-tRNA + 6 EF-Tu.GTP.glyU-tRNA + 3 EF-Tu.GTP.hisR-tRNA + 24 EF-Tu.GTP.ile1-tRNA + EF-Tu.GTP.ile2-tRNA + 8 EF-Tu.GTP.leu1-tRNA + 6 EF-Tu.GTP.leu2-tRNA + 2 EF-Tu.GTP.leuU-tRNA + EF-Tu.GTP.leuW-tRNA + 16 EF-Tu.GTP.lys1-tRNA + 6 EF-Tu.GTP.met1-tRNA + 5 EF-Tu.GTP.phe1-tRNA + 16 EF-Tu.GTP.pro1-tRNA + 4 EF-Tu.GTP.pro2-tRNA + 9 EF-Tu.GTP.proM-tRNA + 5 EF-Tu.GTP.ser1-tRNA + 6 EF-Tu.GTP.ser2-tRNA + 3 EF-Tu.GTP.ser3-tRNA + 4 EF-Tu.GTP.serT-tRNA + 15 EF-Tu.GTP.serV-tRNA + 15 EF-Tu.GTP.thr1-tRNA + 8 EF-Tu.GTP.thr2-tRNA + 8 EF-Tu.GTP.thr3-tRNA + 9 EF-Tu.GTP.thrU-tRNA + 4 EF-Tu.GTP.trpT-tRNA + 13 EF-Tu.GTP.tyr1-tRNA + 11 EF-Tu.GTP.val1-tRNA + 5 EF-Tu.GTP.val2-tRNA + 10 EF-Tu.GTP.val3-tRNA + 1890 mg2 + rib_ini_b2742_1 -> rib_70_elo1_b2742_1_cplx. tl_elo_b2742_1_rib1, no gene assigned.
- 377 H2O + rib_70_elo1_b2742_1_cplx -> 377 EF-G.GDP + 377 EF-Tu.GDP + 32 ala1_tRNA + 5 ala2_tRNA + 12 arg1_tRNA + argX_tRNA + 24 asn1_tRNA + 10 asp1_tRNA + cysT_tRNA + fmet_tRNA + 19 gln1_tRNA + 12 gln2_tRNA + 11 glu1_tRNA + 21 gly1_tRNA + 6 glyT_tRNA + 6 glyU_tRNA + 754 H+ + 3 hisR_tRNA + 24 ile1_tRNA + ile2_tRNA + 8 leu1_tRNA + 6 leu2_tRNA + 2 leuU_tRNA + leuW_tRNA + 16 lys1_tRNA + 6 met1_tRNA + 1890 mg2 + 5 phe1_tRNA + 754 Phosphate + 16 pro1_tRNA + 4 pro2_tRNA + 9 proM_tRNA + rib_70_elo2_b2742_1_cplx + 5 ser1_tRNA + 6 ser2_tRNA + 3 ser3_tRNA + 4 serT_tRNA + 15 serV_tRNA + 15 thr1_tRNA + 8 thr2_tRNA + 8 thr3_tRNA + 9 thrU_tRNA + 4 trpT_tRNA + 13 tyr1_tRNA + 11 val1_tRNA + 5 val2_tRNA + 10 val3_tRNA. tl_elo_b2742_1_rib2, no gene assigned.
- 8316 EF-G.GTP + 704 EF-Tu.GTP.ala1-tRNA + 110 EF-Tu.GTP.ala2-tRNA + 286 EF-Tu.GTP.arg1-tRNA + 22 EF-Tu.GTP.argX-tRNA + 528 EF-Tu.GTP.asn1-tRNA + 220 EF-Tu.GTP.asp1-tRNA + 22 EF-Tu.GTP.cysT-tRNA + 418 EF-Tu.GTP.gln1-tRNA + 264 EF-Tu.GTP.gln2-tRNA + 242 EF-Tu.GTP.glu1-tRNA + 462 EF-Tu.GTP.gly1-tRNA + 132 EF-Tu.GTP.glyT-tRNA + 132 EF-Tu.GTP.glyU-tRNA + 66 EF-Tu.GTP.hisR-tRNA + 528 EF-Tu.GTP.ile1-tRNA + 22 EF-Tu.GTP.ile2-tRNA + 176 EF-Tu.GTP.leu1-tRNA + 132 EF-Tu.GTP.leu2-tRNA + 44 EF-Tu.GTP.leuU-tRNA + 22 EF-Tu.GTP.leuW-tRNA + 352 EF-Tu.GTP.lys1-tRNA + 132 EF-Tu.GTP.met1-tRNA + 110 EF-Tu.GTP.phe1-tRNA + 352 EF-Tu.GTP.pro1-tRNA + 88 EF-Tu.GTP.pro2-tRNA + 198 EF-Tu.GTP.proM-tRNA + 110 EF-Tu.GTP.ser1-tRNA + 132 EF-Tu.GTP.ser2-tRNA + 66 EF-Tu.GTP.ser3-tRNA + 88 EF-Tu.GTP.serT-tRNA + 330 EF-Tu.GTP.serV-tRNA + 330 EF-Tu.GTP.thr1-tRNA + 176 EF-Tu.GTP.thr2-tRNA + 176 EF-Tu.GTP.thr3-tRNA + 198 EF-Tu.GTP.thrU-tRNA + 88 EF-Tu.GTP.trpT-tRNA + 286 EF-Tu.GTP.tyr1-tRNA + 242 EF-Tu.GTP.val1-tRNA + 110 EF-Tu.GTP.val2-tRNA + 220 EF-Tu.GTP.val3-tRNA + 41580 mg2 + rib_ini_b2742_22 -> rib_70_elo1_b2742_22_cplx. tl_elo_b2742_22_rib1, no gene assigned.
- 8294 H2O + rib_70_elo1_b2742_22_cplx -> 8294 EF-G.GDP + 8294 EF-Tu.GDP + 704 ala1_tRNA + 110 ala2_tRNA + 264 arg1_tRNA + 22 argX_tRNA + 528 asn1_tRNA + 220 asp1_tRNA + 22 cysT_tRNA + 22 fmet_tRNA + 418 gln1_tRNA + 264 gln2_tRNA + 242 glu1_tRNA + 462 gly1_tRNA + 132 glyT_tRNA + 132 glyU_tRNA + 16588 H+ + 66 hisR_tRNA + 528 ile1_tRNA + 22 ile2_tRNA + 176 leu1_tRNA + 132 leu2_tRNA + 44 leuU_tRNA + 22 leuW_tRNA + 352 lys1_tRNA + 132 met1_tRNA + 41580 mg2 + 110 phe1_tRNA + 16588 Phosphate + 352 pro1_tRNA + 88 pro2_tRNA + 198 proM_tRNA + rib_70_elo2_b2742_22_cplx + 110 ser1_tRNA + 132 ser2_tRNA + 66 ser3_tRNA + 88 serT_tRNA + 330 serV_tRNA + 330 thr1_tRNA + 176 thr2_tRNA + 176 thr3_tRNA + 198 thrU_tRNA + 88 trpT_tRNA + 286 tyr1_tRNA + 242 val1_tRNA + 110 val2_tRNA + 220 val3_tRNA. tl_elo_b2742_22_rib2, no gene assigned.
- 2484 EF-G.GTP + 192 EF-Tu.GTP.ala1-tRNA + 48 EF-Tu.GTP.ala2-tRNA + 144 EF-Tu.GTP.arg1-tRNA + 12 EF-Tu.GTP.argU-tRNA + 48 EF-Tu.GTP.argX-tRNA + 48 EF-Tu.GTP.asn1-tRNA + 108 EF-Tu.GTP.asp1-tRNA + 12 EF-Tu.GTP.cysT-tRNA + 144 EF-Tu.GTP.gln1-tRNA + 72 EF-Tu.GTP.gln2-tRNA + 180 EF-Tu.GTP.glu1-tRNA + 120 EF-Tu.GTP.gly1-tRNA + 36 EF-Tu.GTP.glyT-tRNA + 36 EF-Tu.GTP.glyU-tRNA + 60 EF-Tu.GTP.hisR-tRNA + 144 EF-Tu.GTP.ile1-tRNA + 12 EF-Tu.GTP.ile2-tRNA + 96 EF-Tu.GTP.leu1-tRNA + 36 EF-Tu.GTP.leu2-tRNA + 72 EF-Tu.GTP.leuU-tRNA + 12 EF-Tu.GTP.leuW-tRNA + 60 EF-Tu.GTP.leuZ-tRNA + 72 EF-Tu.GTP.lys1-tRNA + 36 EF-Tu.GTP.met1-tRNA + 60 EF-Tu.GTP.phe1-tRNA + 72 EF-Tu.GTP.pro1-tRNA + 12 EF-Tu.GTP.pro2-tRNA + 12 EF-Tu.GTP.proL-tRNA + 24 EF-Tu.GTP.proM-tRNA + 48 EF-Tu.GTP.ser3-tRNA + 12 EF-Tu.GTP.serT-tRNA + 12 EF-Tu.GTP.serV-tRNA + 48 EF-Tu.GTP.thr1-tRNA + 12 EF-Tu.GTP.thr2-tRNA + 48 EF-Tu.GTP.thr3-tRNA + 12 EF-Tu.GTP.thrU-tRNA + 48 EF-Tu.GTP.trpT-tRNA + 36 EF-Tu.GTP.tyr1-tRNA + 132 EF-Tu.GTP.val1-tRNA + 36 EF-Tu.GTP.val2-tRNA + 60 EF-Tu.GTP.val3-tRNA + 12420 mg2 + rib_ini_b2743_12 -> rib_70_elo1_b2743_12_cplx. tl_elo_b2743_12_rib1, no gene assigned.
- 2472 H2O + rib_70_elo1_b2743_12_cplx -> 2472 EF-G.GDP + 2472 EF-Tu.GDP + 180 ala1_tRNA + 48 ala2_tRNA + 144 arg1_tRNA + 12 argU_tRNA + 48 argX_tRNA + 48 asn1_tRNA + 108 asp1_tRNA + 12 cysT_tRNA + 12 fmet_tRNA + 144 gln1_tRNA + 72 gln2_tRNA + 180 glu1_tRNA + 120 gly1_tRNA + 36 glyT_tRNA + 36 glyU_tRNA + 4944 H+ + 60 hisR_tRNA + 144 ile1_tRNA + 12 ile2_tRNA + 96 leu1_tRNA + 36 leu2_tRNA + 72 leuU_tRNA + 12 leuW_tRNA + 60 leuZ_tRNA + 72 lys1_tRNA + 36 met1_tRNA + 12420 mg2 + 60 phe1_tRNA + 4944 Phosphate + 72 pro1_tRNA + 12 pro2_tRNA + 12 proL_tRNA + 24 proM_tRNA + rib_70_elo2_b2743_12_cplx + 48 ser3_tRNA + 12 serT_tRNA + 12 serV_tRNA + 48 thr1_tRNA + 12 thr2_tRNA + 48 thr3_tRNA + 12 thrU_tRNA + 48 trpT_tRNA + 36 tyr1_tRNA + 132 val1_tRNA + 36 val2_tRNA + 60 val3_tRNA. tl_elo_b2743_12_rib2, no gene assigned.